Lactobacillus plantarum strain Lp813 (Tjmoutinho/Lactobacillus): Terpenoid backbone biosynthesis
Organism: Lactiplantibacillus plantarum
9 reactions and 12 genes.
The model file names no subsystems; reactions are grouped by the subsystem or pathway that their identifiers have in BiGG, VMH, KEGG or MetaCyc, so a group may be only a fragment of its pathway.

1. ATP:(R)-mevalonate 5-phosphotransferase, EC 2.7.1.36
   ATP + Mevalonic acid <-> ADP + H+ + 5-phosphomevalonate  (cytosol)
   Genes: 1590_._485_._peg_._759 or (1590_._485_._peg_._1094 or 1590_._485_._peg_._1862)

2. ATP:(R)-5-phosphomevalonate phosphotransferase, EC 2.7.4.2
   ATP + H+ + 5-phosphomevalonate <-> ADP + 5-diphosphomevalonate  (cytosol)
   Genes: 1590_._485_._peg_._757

3. ATP:(R)-5-diphosphomevalonate carboxy-lyase (adding ATP; isopentenyl-diphosphate-forming), EC 4.1.1.33
   ATP + 5-diphosphomevalonate -> ADP + Phosphate + CO2 + Isopentenyldiphosphate  (cytosol)
   Genes: 1590_._485_._peg_._758

4. trans,trans-Farnesyl-diphosphate:isopentenyl-diphosphate farnesyltranstransferase, EC 2.5.1.29
   Isopentenyldiphosphate + Farnesyldiphosphate -> PPi + H+ + Geranylgeranyl diphosphate  (cytosol)
   Genes: (1590_._485_._peg_._1830 or 1590_._485_._peg_._386) or 1590_._485_._peg_._387

5. Isopentenyl-diphosphate delta3-delta2-isomerase, EC 5.3.3.2
   Isopentenyldiphosphate <-> DMAPP  (cytosol)
   Genes: 1590_._485_._peg_._756

6. Dimethylallyl-diphosphate:isopentenyl-diphosphate, EC 2.5.1.1
   Isopentenyldiphosphate + DMAPP -> PPi + H+ + Geranyldiphosphate  (cytosol)
   Genes: 1590_._485_._peg_._2063

7. Geranyl-diphosphate:isopentenyl-diphosphate geranyltrans-transferase, EC 2.5.1.10
   Isopentenyldiphosphate + Geranyldiphosphate -> PPi + H+ + Farnesyldiphosphate  (cytosol)
   Genes: 1590_._485_._peg_._2063 or 1590_._485_._peg_._2063

8. Undecaprenyl diphosphate synthase, EC 2.5.1.31
   8 Isopentenyldiphosphate + Farnesyldiphosphate <-> 8 PPi + 8 H+ + Bactoprenyl diphosphate  (cytosol)
   Genes: 1590_._485_._peg_._677

9. (R)-Mevalonate:NAD+ oxidoreductase (CoA-acetylating), EC 1.1.1.88
   2 NAD + CoA + Mevalonic acid <-> 2 NADH + 2 H+ + HMG-CoA  (cytosol)
   Genes: 1590_._485_._peg_._1640